One subsystem of Mus musculus (SchroederLabWSU/ecMMU1868-TPS), a genome-scale metabolic model of Mus musculus: 101 reactions and 46 genes.

1. Acetyl CoA C acetyltransferase  mitochondrial, EC 2.3.1.9
   2 Acetyl Coenzyme A -> Acetoacetyl Coenzyme A + CoA  (mitochondrion)
   Genes: Hadha and Hadhb
   Rhea 21036, 21037; KEGG R00238; MetaNetX MNXR95194

2. 3-Hydroxybutanoyl-CoA:NAD+ oxidoreductase, mitochondria, EC 1.1.1.35
   Acetoacetyl Coenzyme A + H+ + NADH -> (S)-3-Hydroxybutanoyl Coenzyme A + NAD+  (mitochondrion)
   Genes: Hsd17b10
   Rhea 30799, 30800; KEGG R01975; MetaNetX MNXR100541

3. 3-Hydroxybutanoyl-CoA hydro-lyase, mitochondria, EC 4.2.1.150, 4.2.1.17, 4.2.1.55
   (S)-3-Hydroxybutanoyl Coenzyme A -> Crotonoyl Coenzyme A + H2O  (mitochondrion)
   Genes: Auh
   Rhea 26558, 26559; KEGG R03026; MetaNetX MNXR97883

4. 3-Hydroxybutanoyl-CoA hydro-lyase, mitochondria (reversible), EC 4.2.1.150, 4.2.1.17, 4.2.1.55
   Crotonoyl Coenzyme A + H2O -> (S)-3-Hydroxybutanoyl Coenzyme A  (mitochondrion)
   Genes: Auh
   Rhea 26558, 26559; KEGG R03026; MetaNetX MNXR97883

5. 3-Hydroxybutanoyl-CoA hydro-lyase, mitochondria, EC 4.2.1.150, 4.2.1.17, 4.2.1.55
   (S)-3-Hydroxybutanoyl Coenzyme A -> Crotonoyl Coenzyme A + H2O  (mitochondrion)
   Genes: Hadha and Hadhb
   Rhea 26558, 26559; KEGG R03026; MetaNetX MNXR97883

6. 3-Hydroxybutanoyl-CoA hydro-lyase, mitochondria (reversible), EC 4.2.1.150, 4.2.1.17, 4.2.1.55
   Crotonoyl Coenzyme A + H2O -> (S)-3-Hydroxybutanoyl Coenzyme A  (mitochondrion)
   Genes: Hadha and Hadhb
   Rhea 26558, 26559; KEGG R03026; MetaNetX MNXR97883

7. 3-Hydroxybutanoyl-CoA hydro-lyase, mitochondria, EC 4.2.1.150, 4.2.1.17, 4.2.1.55
   (S)-3-Hydroxybutanoyl Coenzyme A -> Crotonoyl Coenzyme A + H2O  (mitochondrion)
   Genes: Echs1
   Rhea 26558, 26559; KEGG R03026; MetaNetX MNXR97883

8. 3-Hydroxybutanoyl-CoA hydro-lyase, mitochondria (reversible), EC 4.2.1.150, 4.2.1.17, 4.2.1.55
   Crotonoyl Coenzyme A + H2O -> (S)-3-Hydroxybutanoyl Coenzyme A  (mitochondrion)
   Genes: Echs1
   Rhea 26558, 26559; KEGG R03026; MetaNetX MNXR97883

9. 3-Hydroxybutanoyl-CoA:NAD+ oxidoreductase, mitochondria (reversible), EC 1.1.1.35
   (S)-3-Hydroxybutanoyl Coenzyme A + NAD+ -> Acetoacetyl Coenzyme A + H+ + NADH  (mitochondrion)
   Genes: Hsd17b10
   Rhea 30799, 30800; KEGG R01975; MetaNetX MNXR100541

10. 3-Hydroxybutanoyl-CoA:NAD+ oxidoreductase, mitochondria, EC 1.1.1.35
   Acetoacetyl Coenzyme A + H+ + NADH -> (S)-3-Hydroxybutanoyl Coenzyme A + NAD+  (mitochondrion)
   Genes: Hadh
   Rhea 30799, 30800; KEGG R01975; MetaNetX MNXR100541

11. 3-Hydroxybutanoyl-CoA:NAD+ oxidoreductase, mitochondria (reversible), EC 1.1.1.35
   (S)-3-Hydroxybutanoyl Coenzyme A + NAD+ -> Acetoacetyl Coenzyme A + H+ + NADH  (mitochondrion)
   Genes: Hadh
   Rhea 30799, 30800; KEGG R01975; MetaNetX MNXR100541

12. 3-Hydroxybutanoyl-CoA:NAD+ oxidoreductase, mitochondria, EC 1.1.1.35
   Acetoacetyl Coenzyme A + H+ + NADH -> (S)-3-Hydroxybutanoyl Coenzyme A + NAD+  (mitochondrion)
   Genes: Hadha and Hadhb
   Rhea 30799, 30800; KEGG R01975; MetaNetX MNXR100541

13. 3-Hydroxybutanoyl-CoA:NAD+ oxidoreductase, mitochondria (reversible), EC 1.1.1.35
   (S)-3-Hydroxybutanoyl Coenzyme A + NAD+ -> Acetoacetyl Coenzyme A + H+ + NADH  (mitochondrion)
   Genes: Hadha and Hadhb
   Rhea 30799, 30800; KEGG R01975; MetaNetX MNXR100541

14. Acetyl CoA C acetyltransferase  mitochondrial, EC 2.3.1.9
   2 Acetyl Coenzyme A -> Acetoacetyl Coenzyme A + CoA  (mitochondrion)
   Genes: Acat1
   Rhea 21036, 21037; KEGG R00238; MetaNetX MNXR95194

15. Aldehyde dehydrogenase  indole 3 acetaldehyde  NAD   mitochondrial, EC 1.2.1.3
   H2O + Indol-3-Ylacetaldehyde + NAD+ -> 2 H+ + Indole-3-Acetate + NADH  (mitochondrion)
   Genes: Aldh1b1
   Rhea 30867, 30868; KEGG R02678; MetaNetX MNXR95744

16. Aldehyde dehydrogenase  indole 3 acetaldehyde  NAD   mitochondrial, EC 1.2.1.3
   H2O + Indol-3-Ylacetaldehyde + NAD+ -> 2 H+ + Indole-3-Acetate + NADH  (mitochondrion)
   Genes: Aldh4a1
   Rhea 30867, 30868; KEGG R02678; MetaNetX MNXR95744

17. Aldehyde dehydrogenase  indole 3 acetaldehyde  NAD   mitochondrial, EC 1.2.1.3
   H2O + Indol-3-Ylacetaldehyde + NAD+ -> 2 H+ + Indole-3-Acetate + NADH  (mitochondrion)
   Genes: Aldh2
   Rhea 30867, 30868; KEGG R02678; MetaNetX MNXR95744

18. Glutaryl-CoA dehydrogenase (mitochondria), EC 1.3.8.6, 1.3.99.7
   FAD + Glutaryl Coenzyme A + H+ -> Crotonoyl Coenzyme A + CO2 + FADH2  (mitochondrion)
   Genes: Gcdh
   Rhea 13389, 13390; KEGG R02487; MetaNetX MNXR100293

19. L-Tryptophan decarboxy-lyase, EC 4.1.1.28
   H+ + L-Tryptophan -> CO2 + Tryptamine  (cytoplasm)
   Genes: Ddc
   Rhea 30339, 30340; KEGG R00685; MetaNetX MNXR101250

20. Tryptamine:oxygen oxidoreductase(deaminating)(flavin-containing), EC 1.4.3.21, 1.4.3.22, 1.4.3.4, 1.4.3.5, 1.4.3.6, 1.5.3.17
   H2O + Oxygen + Tryptamine -> Hydrogen Peroxide + Indol-3-Ylacetaldehyde + Ammonium  (cytoplasm)
   Genes: Maob
   KEGG R02173; MetaNetX MNXR104952

21. Aldehyde dehydrogenase (indole-3-acetaldehyde, NAD), EC 1.2.1.3
   H2O + Indol-3-Ylacetaldehyde + NAD+ -> 2 H+ + Indole-3-Acetate + NADH  (cytoplasm)
   Genes: Aldh1a1
   Rhea 30867, 30868; KEGG R02678; MetaNetX MNXR95744

22. Aldehyde dehydrogenase (indole-3-acetaldehyde, NAD), EC 1.2.1.3
   H2O + Indol-3-Ylacetaldehyde + NAD+ -> 2 H+ + Indole-3-Acetate + NADH  (cytoplasm)
   Genes: Aldh1a2
   Rhea 30867, 30868; KEGG R02678; MetaNetX MNXR95744

23. Aldehyde dehydrogenase (indole-3-acetaldehyde, NAD), EC 1.2.1.3
   H2O + Indol-3-Ylacetaldehyde + NAD+ -> 2 H+ + Indole-3-Acetate + NADH  (cytoplasm)
   Genes: Aldh7a1
   Rhea 30867, 30868; KEGG R02678; MetaNetX MNXR95744

24. Aldehyde dehydrogenase (indole-3-acetaldehyde, NAD), EC 1.2.1.3
   H2O + Indol-3-Ylacetaldehyde + NAD+ -> 2 H+ + Indole-3-Acetate + NADH  (cytoplasm)
   Genes: Aldh9a1
   Rhea 30867, 30868; KEGG R02678; MetaNetX MNXR95744

25. Aldehyde dehydrogenase (indole-3-acetaldehyde, NAD), EC 1.2.1.3
   H2O + Indol-3-Ylacetaldehyde + NAD+ -> 2 H+ + Indole-3-Acetate + NADH  (cytoplasm)
   Genes: Aldh3a2
   Rhea 30867, 30868; KEGG R02678; MetaNetX MNXR95744

26. Tryptamine:oxygen oxidoreductase(deaminating)(flavin-containing), EC 1.4.3.21, 1.4.3.22, 1.4.3.4, 1.4.3.5, 1.4.3.6, 1.5.3.17
   H2O + Oxygen + Tryptamine -> Hydrogen Peroxide + Indol-3-Ylacetaldehyde + Ammonium  (cytoplasm)
   Genes: Aoc1
   KEGG R02173; MetaNetX MNXR104952

27. Tryptamine:oxygen oxidoreductase(deaminating)(flavin-containing), EC 1.4.3.21, 1.4.3.22, 1.4.3.4, 1.4.3.5, 1.4.3.6, 1.5.3.17
   H2O + Oxygen + Tryptamine -> Hydrogen Peroxide + Indol-3-Ylacetaldehyde + Ammonium  (cytoplasm)
   Genes: Maoa
   KEGG R02173; MetaNetX MNXR104952

28. Tryptamine:oxygen oxidoreductase(deaminating)(flavin-containing), EC 1.4.3.21, 1.4.3.22, 1.4.3.4, 1.4.3.5, 1.4.3.6, 1.5.3.17
   H2O + Oxygen + Tryptamine -> Hydrogen Peroxide + Indol-3-Ylacetaldehyde + Ammonium  (cytoplasm)
   Genes: Aoc2
   KEGG R02173; MetaNetX MNXR104952

29. L-Tryptophan,tetrahydrobiopterin:oxygen oxidoreductase (5-hydroxylating)
   Oxygen + 5,6,7,8-Tetrahydrobiopterin + L-Tryptophan -> 5-Hydroxy-L-Tryptophan + 4A-Hydroxytetrahydrobiopterin  (cytoplasm)
   Genes: Tph1
   MetaNetX MNXR138886

30. 5-Hydroxy-L-tryptophan decarboxy-lyase, EC 4.1.1.28
   5-Hydroxy-L-Tryptophan + H+ -> CO2 + Serotonin  (cytoplasm)
   Genes: Ddc
   MetaNetX MNXR95078

31. 5-Hydroxytryptamine:oxygen oxidoreductase(deaminating)(flavin-containing), EC 1.4.3.21, 1.4.3.22, 1.4.3.4
   H2O + Oxygen + Serotonin -> (5-Hydroxyindol-3-Yl)Acetaldehyde + Hydrogen Peroxide + Ammonium  (cytoplasm)
   Genes: Maoa
   KEGG R02908; MetaNetX MNXR95082

32. 5-Hydroxyindoleacetaldehyde:oxygen oxidoreductase, EC 1.2.3.1
   (5-Hydroxyindol-3-Yl)Acetaldehyde + H2O + Oxygen -> 5-Hydroxyindoleacetate + Hydrogen Peroxide + H+  (cytoplasm)
   Genes: Aox1
   MetaNetX MNXR95080

33. 5-Hydroxyindoleacetaldehyde:NAD+ oxidoreductase (reversible), EC 1.2.1.3
   5-Hydroxyindoleacetate + 2 H+ + NADH -> (5-Hydroxyindol-3-Yl)Acetaldehyde + H2O + NAD+  (cytoplasm)
   Genes: Aldh3a2
   MetaNetX MNXR95081

34. 5-Hydroxyindoleacetaldehyde:NAD+ oxidoreductase, EC 1.2.1.3
   (5-Hydroxyindol-3-Yl)Acetaldehyde + H2O + NAD+ -> 5-Hydroxyindoleacetate + 2 H+ + NADH  (cytoplasm)
   Genes: Aldh3a2
   MetaNetX MNXR95081

35. 5-Hydroxyindoleacetaldehyde:NAD+ oxidoreductase (reversible), EC 1.2.1.3
   5-Hydroxyindoleacetate + 2 H+ + NADH -> (5-Hydroxyindol-3-Yl)Acetaldehyde + H2O + NAD+  (cytoplasm)
   Genes: Aldh2
   MetaNetX MNXR95081

36. 5-Hydroxyindoleacetaldehyde:NAD+ oxidoreductase, EC 1.2.1.3
   (5-Hydroxyindol-3-Yl)Acetaldehyde + H2O + NAD+ -> 5-Hydroxyindoleacetate + 2 H+ + NADH  (cytoplasm)
   Genes: Aldh2
   MetaNetX MNXR95081

37. 5-Hydroxyindoleacetaldehyde:NAD+ oxidoreductase (reversible), EC 1.2.1.3
   5-Hydroxyindoleacetate + 2 H+ + NADH -> (5-Hydroxyindol-3-Yl)Acetaldehyde + H2O + NAD+  (cytoplasm)
   Genes: Aldh1b1
   MetaNetX MNXR95081

38. 5-Hydroxyindoleacetaldehyde:NAD+ oxidoreductase, EC 1.2.1.3
   (5-Hydroxyindol-3-Yl)Acetaldehyde + H2O + NAD+ -> 5-Hydroxyindoleacetate + 2 H+ + NADH  (cytoplasm)
   Genes: Aldh1b1
   MetaNetX MNXR95081

39. 5-Hydroxyindoleacetaldehyde:NAD+ oxidoreductase (reversible), EC 1.2.1.3
   5-Hydroxyindoleacetate + 2 H+ + NADH -> (5-Hydroxyindol-3-Yl)Acetaldehyde + H2O + NAD+  (cytoplasm)
   Genes: Aldh9a1
   MetaNetX MNXR95081

40. 5-Hydroxyindoleacetaldehyde:NAD+ oxidoreductase, EC 1.2.1.3
   (5-Hydroxyindol-3-Yl)Acetaldehyde + H2O + NAD+ -> 5-Hydroxyindoleacetate + 2 H+ + NADH  (cytoplasm)
   Genes: Aldh9a1
   MetaNetX MNXR95081

41. 5-Hydroxyindoleacetaldehyde:NAD+ oxidoreductase (reversible), EC 1.2.1.3
   5-Hydroxyindoleacetate + 2 H+ + NADH -> (5-Hydroxyindol-3-Yl)Acetaldehyde + H2O + NAD+  (cytoplasm)
   Genes: Aldh7a1
   MetaNetX MNXR95081

42. 5-Hydroxyindoleacetaldehyde:NAD+ oxidoreductase, EC 1.2.1.3
   (5-Hydroxyindol-3-Yl)Acetaldehyde + H2O + NAD+ -> 5-Hydroxyindoleacetate + 2 H+ + NADH  (cytoplasm)
   Genes: Aldh7a1
   MetaNetX MNXR95081

43. Alcohol Dehydrogenase (reversible)
   (5-Hydroxyindol-3-Yl)Acetaldehyde + H+ + NADPH -> 5-Hydroxytryptophol + NADP+  (cytoplasm)
   MetaNetX MNXR103537

44. Alcohol Dehydrogenase
   5-Hydroxytryptophol + NADP+ -> (5-Hydroxyindol-3-Yl)Acetaldehyde + H+ + NADPH  (cytoplasm)
   MetaNetX MNXR103537

45. Catechol O-Methyltransferase
   5-Hydroxytryptophol + S-Adenosyl-L-Methionine -> 5-Methoxytryptophol + S-Adenosyl-L-Homocysteine + H+  (cytoplasm)
   MetaNetX MNXR103698

46. 5-Hydroxytryptamine:oxygen oxidoreductase(deaminating)(flavin-containing), EC 1.4.3.21, 1.4.3.22, 1.4.3.4
   H2O + Oxygen + Serotonin -> (5-Hydroxyindol-3-Yl)Acetaldehyde + Hydrogen Peroxide + Ammonium  (cytoplasm)
   Genes: Maob
   KEGG R02908; MetaNetX MNXR95082

47. Acetyl-CoA:aralkylamine N-acetyltransferase, EC 2.3.1.87
   Acetyl Coenzyme A + Serotonin -> N-Acetylserotonin + CoA + H+  (cytoplasm)
   Genes: Aanat
   MetaNetX MNXR104535

48. S-Adenosyl-L-homocysteine:N-acetylserotonin O-methyltransferase, EC 2.1.1.4
   N-Acetylserotonin + S-Adenosyl-L-Methionine -> S-Adenosyl-L-Homocysteine + H+ + Melatonin  (cytoplasm)
   Genes: Asmt
   MetaNetX MNXR95418

49. Melatonin:oxygen 2,3-dioxygenase (indole-decyclizing), EC 1.13.11.52
   Melatonin + Oxygen -> Formyl-N-Acetyl-5-Methoxykynurenamine  (cytoplasm)
   Genes: Ido1
   MetaNetX MNXR101457

50. Melatonin:NADP oxidoreductase
   H+ + Melatonin + NADPH + Oxygen -> 6-Hydroxymelatonin + H2O + NADP+  (cytoplasm)
   Genes: Cyp2c29
   MetaNetX MNXR101458

51. RE2426 (reversible), EC 1.14.14.1
   6-Hydroxymelatonin + H2O + NADP+ -> H+ + Melatonin + NADPH + Oxygen  (cytoplasm)
   Genes: Cyp1a1
   KEGG R03629; MetaNetX MNXR103669

52. Melatonin:NADP oxidoreductase
   H+ + Melatonin + NADPH + Oxygen -> 6-Hydroxymelatonin + H2O + NADP+  (cytoplasm)
   Genes: Cyp1a1
   MetaNetX MNXR101458

53. Melatonin:NADP oxidoreductase
   H+ + Melatonin + NADPH + Oxygen -> 6-Hydroxymelatonin + H2O + NADP+  (cytoplasm)
   Genes: Cyp1b1
   MetaNetX MNXR101458

54. Melatonin:NADP oxidoreductase
   H+ + Melatonin + NADPH + Oxygen -> 6-Hydroxymelatonin + H2O + NADP+  (cytoplasm)
   Genes: Cyp1a2
   MetaNetX MNXR101458

55. RE2426, EC 1.14.14.1
   H+ + Melatonin + NADPH + Oxygen -> 6-Hydroxymelatonin + H2O + NADP+  (cytoplasm)
   Genes: Cyp1a1
   KEGG R03629; MetaNetX MNXR103669

56. RE2439
   4 H+ + 3 Melatonin + 4 Superoxide -> 3 Formyl-N-Acetyl-5-Methoxykynurenamine + 2 H2O  (cytoplasm)
   MetaNetX MNXR103673

57. L-Tryptophan,tetrahydrobiopterin:oxygen oxidoreductase (5-hydroxylating)
   Oxygen + 5,6,7,8-Tetrahydrobiopterin + L-Tryptophan -> 5-Hydroxy-L-Tryptophan + 4A-Hydroxytetrahydrobiopterin  (cytoplasm)
   Genes: Tph2
   MetaNetX MNXR138886

58. L Tryptophanoxygen 2 3 oxidoreductase  decyclizing, EC 1.13.11.11, 1.13.11.52
   Oxygen + L-Tryptophan -> N-Formyl-L-Kynurenine  (cytoplasm)
   Genes: Tdo2
   Rhea 24536, 24537; KEGG R00678; MetaNetX MNXR104944

59. N Formyl L kynurenine amidohydrolase, EC 3.5.1.9
   N-Formyl-L-Kynurenine + H2O -> L-Kynurenine + Formate + H+  (cytoplasm)
   Genes: Afmid
   Rhea 13009, 13010; KEGG R01959; MetaNetX MNXR99596

60. Kynureninase, EC 3.7.1.3
   L-Kynurenine + H2O -> L-Alanine + Anthranilate + H+  (cytoplasm)
   Genes: Kynu
   Rhea 16813, 16814; KEGG R00987; MetaNetX MNXR100946

61. N-Formylanthranilate amidohydrolase Tryptophan metabolism EC:3.5.1.9 (reversible)
   Anthranilate + Formate + H+ -> H2O + N-Formylanthranilate  (cytoplasm)
   Genes: Afmid
   MetaNetX MNXR105316

62. N-Formylanthranilate amidohydrolase Tryptophan metabolism EC:3.5.1.9
   H2O + N-Formylanthranilate -> Anthranilate + Formate + H+  (cytoplasm)
   Genes: Afmid
   MetaNetX MNXR105316

63. Kynurenine 3 monooxygenase, EC 1.14.13.9
   L-Kynurenine + H+ + NADPH + Oxygen -> H2O + 3-Hydroxy-L-Kynurenine + NADP+  (cytoplasm)
   Genes: Kmo
   Rhea 20545, 20546; KEGG R01960; MetaNetX MNXR100947

64. 3-Hydroxy-L-kynurenine:2-oxoglutarate aminotransferase, EC 2.6.1.7
   2-Oxoglutarate + 3-Hydroxy-L-Kynurenine -> 4-(2-Amino-3-Hydroxyphenyl)-2,4-Dioxobutanoate + L-Glutamate  (cytoplasm)
   Genes: Aadat
   MetaNetX MNXR94895

65. Spontaneous reaction
   4-(2-Amino-3-Hydroxyphenyl)-2,4-Dioxobutanoate -> Xanthurenic Acid + H2O  (cytoplasm)
   MetaNetX MNXR105360

66. Kynurenine-Oxoglutarate Transaminase (reversible)
   Xanthurenic Acid + L-Glutamate + H2O -> 2-Oxoglutarate + 3-Hydroxy-L-Kynurenine  (cytoplasm)
   Genes: Kyat1

67. 2-oxoadipate shuttle (cytosol/mitochondria) (reversible)
   2-Oxoadipate [mitochondrion] + 2-Oxoglutarate [cytoplasm] -> 2-Oxoadipate [cytoplasm] + 2-Oxoglutarate [mitochondrion]
   Genes: Slc25a21
   MetaNetX MNXR94819

68. 2-oxoadipate shuttle (cytosol/mitochondria)
   2-Oxoadipate [cytoplasm] + 2-Oxoglutarate [mitochondrion] -> 2-Oxoadipate [mitochondrion] + 2-Oxoglutarate [cytoplasm]
   Genes: Slc25a21
   MetaNetX MNXR94819

69. 3-Hydroxy-L-kynurenine:2-oxoglutarate aminotransferase, EC 2.6.1.7
   2-Oxoglutarate + 3-Hydroxy-L-Kynurenine -> 4-(2-Amino-3-Hydroxyphenyl)-2,4-Dioxobutanoate + L-Glutamate  (cytoplasm)
   Genes: Kyat1
   MetaNetX MNXR94895

70. Kynurenine-Oxoglutarate Transaminase (reversible)
   L-Glutamate + H2O + Kynurenic Acid -> L-Kynurenine + 2-Oxoglutarate  (cytoplasm)
   Genes: Kyat1

71. L-Kynurenine:2-oxoglutarate aminotransferase, EC 2.6.1.7
   L-Kynurenine + 2-Oxoglutarate -> 4-(2-Aminophenyl)-2,4-Dioxobutanoate + L-Glutamate  (cytoplasm)
   Genes: Aadat
   MetaNetX MNXR100948

72. 4-(2-Aminophenyl)-2,4-dioxobutanoate dehydratase
   4-(2-Aminophenyl)-2,4-Dioxobutanoate -> H2O + Kynurenic Acid  (cytoplasm)
   MetaNetX MNXR100949

73. L-Kynurenine:2-oxoglutarate aminotransferase, EC 2.6.1.7
   L-Kynurenine + 2-Oxoglutarate -> 4-(2-Aminophenyl)-2,4-Dioxobutanoate + L-Glutamate  (cytoplasm)
   Genes: Kyat1
   MetaNetX MNXR100948

74. Kynurenine-Oxoglutarate Transaminase
   L-Kynurenine + 2-Oxoglutarate -> L-Glutamate + H2O + Kynurenic Acid  (cytoplasm)
   Genes: Kyat1

75. Kynurenine-Oxoglutarate Transaminase
   2-Oxoglutarate + 3-Hydroxy-L-Kynurenine -> Xanthurenic Acid + L-Glutamate + H2O  (cytoplasm)
   Genes: Kyat1

76. Spontaneous reaction (reversible)
   Xanthurenic Acid + H2O -> 4-(2-Amino-3-Hydroxyphenyl)-2,4-Dioxobutanoate  (cytoplasm)
   MetaNetX MNXR105360

77. 3 Hydroxy L kynurenine hydrolase, EC 3.7.1.3
   H2O + 3-Hydroxy-L-Kynurenine -> 3-Hydroxyanthranilate + L-Alanine  (cytoplasm)
   Genes: Kynu
   Rhea 25143, 25144; KEGG R02668; MetaNetX MNXR100656

78. 3 hydroxyanthranilate 3 4 dioxygenase, EC 1.13.11.6
   3-Hydroxyanthranilate + Oxygen -> Cis,Cis-2-Amino-3-(3-Oxoprop-1-Enyl)But-2-Enedioate + H+  (cytoplasm)
   Genes: Haao
   Rhea 17953, 17954; KEGG R02665; MetaNetX MNXR94889

79. Picolinic acid decarboxylase, EC 4.1.1.45
   Cis,Cis-2-Amino-3-(3-Oxoprop-1-Enyl)But-2-Enedioate + H+ -> 2-Aminomuconate 6-Semialdehyde + CO2  (cytoplasm)
   Genes: Acmsd
   Rhea 16557, 16558; KEGG R04323; MetaNetX MNXR102410

80. Aminomuconate-semialdehyde dehydrogenase, EC 1.2.1.32
   2-Aminomuconate 6-Semialdehyde + H2O + NAD+ -> 2-Aminomuconate + 2 H+ + NADH  (cytoplasm)
   Rhea 14469, 14470; KEGG R03889; MetaNetX MNXR95796

81. Aminomuconate-semialdehyde dehydrogenase (reversible), EC 1.2.1.32
   2-Aminomuconate + 2 H+ + NADH -> 2-Aminomuconate 6-Semialdehyde + H2O + NAD+  (cytoplasm)
   Rhea 14469, 14470; KEGG R03889; MetaNetX MNXR95796

82. RE0549
   2-Aminomuconate 6-Semialdehyde -> Picolinic Acid + H2O + H+  (cytoplasm)
   MetaNetX MNXR103449

83. RE0549 (reversible)
   Picolinic Acid + H2O + H+ -> 2-Aminomuconate 6-Semialdehyde  (cytoplasm)
   MetaNetX MNXR103449

84. 2-aminomuconate reductase, EC 1.5.1.-
   2-Aminomuconate + H2O + H+ + NADPH -> 2-Oxoadipate + NADP+ + Ammonium  (cytoplasm)
   KEGG R01938; MetaNetX MNXR95807

85. Quinolinate Synthase  Eukaryotic
   Cis,Cis-2-Amino-3-(3-Oxoprop-1-Enyl)But-2-Enedioate -> H2O + H+ + Quinolinic Acid  (cytoplasm)
   Rhea 25147, 25148; KEGG R04293; MetaNetX MNXR103396

86. L-Formylkynurenine hydrolase, EC 3.7.1.3
   N-Formyl-L-Kynurenine + H2O -> L-Alanine + H+ + N-Formylanthranilate  (cytoplasm)
   Genes: Kynu
   MetaNetX MNXR101060

87. L Tryptophanoxygen 2 3 oxidoreductase  decyclizing, EC 1.13.11.11, 1.13.11.52
   Oxygen + L-Tryptophan -> N-Formyl-L-Kynurenine  (cytoplasm)
   Genes: Ido2
   Rhea 24536, 24537; KEGG R00678; MetaNetX MNXR104944

88. L Tryptophanoxygen 2 3 oxidoreductase  decyclizing, EC 1.13.11.11, 1.13.11.52
   Oxygen + L-Tryptophan -> N-Formyl-L-Kynurenine  (cytoplasm)
   Genes: Ido1
   Rhea 24536, 24537; KEGG R00678; MetaNetX MNXR104944

89. Glutaryl Coenzyme A: (Acceptor) 2, 3-Oxidoreductase (Decarboxylating)
   Glutaryl Coenzyme A + H+ + Ubiquinone-10 -> Crotonoyl Coenzyme A + CO2 + Ubiquinol-10  (mitochondrion)
   Genes: Gcdh

90. Acetyl-CoA C-acetyltransferase, EC 2.3.1.9
   2 Acetyl Coenzyme A -> Acetoacetyl Coenzyme A + CoA  (cytoplasm)
   Genes: Acat3
   Rhea 21036, 21037; KEGG R00238; MetaNetX MNXR95194

91. Acetyl-CoA C-acetyltransferase (reversible), EC 2.3.1.9
   Acetoacetyl Coenzyme A + CoA -> 2 Acetyl Coenzyme A  (cytoplasm)
   Genes: Acat3
   Rhea 21036, 21037; KEGG R00238; MetaNetX MNXR95194

92. Acetyl-CoA C-acetyltransferase, EC 2.3.1.9
   2 Acetyl Coenzyme A -> Acetoacetyl Coenzyme A + CoA  (cytoplasm)
   Genes: Acat2
   Rhea 21036, 21037; KEGG R00238; MetaNetX MNXR95194

93. Acetyl-CoA C-acetyltransferase (reversible), EC 2.3.1.9
   Acetoacetyl Coenzyme A + CoA -> 2 Acetyl Coenzyme A  (cytoplasm)
   Genes: Acat2
   Rhea 21036, 21037; KEGG R00238; MetaNetX MNXR95194

94. (S)-3-Hydroxybutanoyl-CoA hydro-lyase, EC 4.2.1.150, 4.2.1.17, 4.2.1.55
   (S)-3-Hydroxybutanoyl Coenzyme A -> Crotonoyl Coenzyme A + H2O  (peroxisome)
   Genes: Ech1
   Rhea 26558, 26559; KEGG R03026; MetaNetX MNXR97883

95. (S)-3-Hydroxybutanoyl-CoA hydro-lyase (reversible), EC 4.2.1.150, 4.2.1.17, 4.2.1.55
   Crotonoyl Coenzyme A + H2O -> (S)-3-Hydroxybutanoyl Coenzyme A  (peroxisome)
   Genes: Ech1
   Rhea 26558, 26559; KEGG R03026; MetaNetX MNXR97883

96. (S)-3-Hydroxybutanoyl-CoA hydro-lyase, EC 4.2.1.150, 4.2.1.17, 4.2.1.55
   (S)-3-Hydroxybutanoyl Coenzyme A -> Crotonoyl Coenzyme A + H2O  (peroxisome)
   Genes: Ehhadh
   Rhea 26558, 26559; KEGG R03026; MetaNetX MNXR97883

97. (S)-3-Hydroxybutanoyl-CoA hydro-lyase (reversible), EC 4.2.1.150, 4.2.1.17, 4.2.1.55
   Crotonoyl Coenzyme A + H2O -> (S)-3-Hydroxybutanoyl Coenzyme A  (peroxisome)
   Genes: Ehhadh
   Rhea 26558, 26559; KEGG R03026; MetaNetX MNXR97883

98. (S)-3-Hydroxybutanoyl-CoA:NAD oxidoreductase (reversible), EC 1.1.1.35
   (S)-3-Hydroxybutanoyl Coenzyme A + NAD+ -> Acetoacetyl Coenzyme A + H+ + NADH  (peroxisome)
   Genes: Ehhadh
   Rhea 30799, 30800; KEGG R01975; MetaNetX MNXR100541

99. (S)-3-Hydroxybutanoyl-CoA:NAD oxidoreductase, EC 1.1.1.35
   Acetoacetyl Coenzyme A + H+ + NADH -> (S)-3-Hydroxybutanoyl Coenzyme A + NAD+  (peroxisome)
   Genes: Ehhadh
   Rhea 30799, 30800; KEGG R01975; MetaNetX MNXR100541

100. (S)-3-Hydroxybutanoyl-CoA:NAD oxidoreductase (reversible), EC 1.1.1.35
   (S)-3-Hydroxybutanoyl Coenzyme A + NAD+ -> Acetoacetyl Coenzyme A + H+ + NADH  (peroxisome)
   Genes: Hsd17b4
   Rhea 30799, 30800; KEGG R01975; MetaNetX MNXR100541

101. (S)-3-Hydroxybutanoyl-CoA:NAD oxidoreductase, EC 1.1.1.35
   Acetoacetyl Coenzyme A + H+ + NADH -> (S)-3-Hydroxybutanoyl Coenzyme A + NAD+  (peroxisome)
   Genes: Hsd17b4
   Rhea 30799, 30800; KEGG R01975; MetaNetX MNXR100541

Subsystem: Tryptophan metabolism